Pyruvate metabolism in Corynebacterium ulcerans 809
Subsystem of AGORA 1.03 Corynebacterium ulcerans 809, a genome-scale metabolic model of Corynebacterium ulcerans 809. It holds 15 reactions and 21 genes.

reaction | equation | compartment | EC | gene rule | PMID
AACGLYDH: aldehyde dehydrogenase (aminoacetaldehyde, nad[c]) | Aminoacetaldehyde + H2O + NAD+ <=> Glycine + 2 H+ + NADH | cytosol | - | g.3796.peg.1234 | -
ALCD19: alcohol dehydrogenase (glycerol) | D-Glyceraldehyde + H+ + NADH <=> Glycerol + NAD+ | cytosol | 1.1.1.21, 1.1.1.72 | g.3796.peg.1022 or g.3796.peg.149 | -
DHAPT: Dihydroxyacetone phosphotransferase | glycerone + Phosphoenolpyruvate => Dihydroxyacetone phosphate + pyruvate | cytosol | 2.7.1.121 | g.3796.peg.197 or g.3796.peg.197 or g.3796.peg.756 or g.3796.peg.197 or g.3796.peg.874 | -
L_LACDr: L-Lactate dehydrogenase, reversible | 2 Ferricytochrome c + (S)-lactate <=> 2 Ferrocytochrome C + 2 H+ + pyruvate | cytosol | - | g.3796.peg.1778 or g.3796.peg.1709 | -
PFL: pyruvate formate lyase | CoA + pyruvate => Acetyl-CoA + Formate | cytosol | 2.3.1.54 | (g.3796.peg.1809 or g.3796.peg.1955) or g.3796.peg.1251 | -
ACCOACL: Acetyl-CoA:carbon-dioxide ligase (ADP-forming) | Acetyl-CoA + Carboxybiotin-carboxyl-carrier protein => Holocarboxylase (biotin covalent bound to Lys residue of apoC) + Malonyl-CoA | cytosol | - | (g.3796.peg.1049 or g.3796.peg.1715) and (g.3796.peg.1049 or g.3796.peg.1715) | -
PTAr: phosphotransacetylase | Acetyl-CoA + phosphate <=> Acetyl phosphate + CoA | cytosol | 2.3.1.8 | g.3796.peg.1456 | -
ACKr: acetate kinase | acetate + ATP <=> Acetyl phosphate + ADP | cytosol | 2.7.2.1, 2.7.2.15 | g.3796.peg.1387 | -
ACYP_2: acylphosphatase (2) | Acetyl phosphate + H2O => acetate + H+ + phosphate | cytosol | 3.6.1.7 | g.3796.peg.457 | -
POX: pyruvate oxidase | H2O + pyruvate + Ubiquinone-8 => acetate + CO2 + Ubiquinol-8 | cytosol | - | g.3796.peg.1304 | -
GLYOX: Hydroxyacylglutathione Hydrolase | H2O + (R)-S-lactoylglutathionate(1-) => Reduced glutathione + H+ + (R)-lactate | cytosol | 3.1.2.6 | g.3796.peg.654 | -
LACLi: S lactate acetaldehyde lyase formate forming, irreversible | (S)-lactate => acetaldehyde + Formate | cytosol | - | g.3796.peg.1985 or g.3796.peg.1597 | -
L_LACD2: L-Lactate dehydrogenase (ubiquinone) | (S)-lactate + Ubiquinone-8 => pyruvate + Ubiquinol-8 | cytosol | 1.1.2.3 | g.3796.peg.1709 or g.3796.peg.1778 | -
L_LACD3: L-Lactate dehydrogenase (menaquinone) | (S)-lactate + Menaquinone 8 => Menaquinol 8 + pyruvate | cytosol | 1.1.2.3 | g.3796.peg.1778 or g.3796.peg.1709 | -
PPC: phosphoenolpyruvate carboxylase | CO2 + H2O + Phosphoenolpyruvate => H+ + Oxaloacetate + phosphate | cytosol | 4.1.1.31 | g.3796.peg.217 | -

Genes: g.3796.peg.1234, g.3796.peg.1049, g.3796.peg.1715, g.3796.peg.1387, g.3796.peg.457, g.3796.peg.1022, g.3796.peg.149, g.3796.peg.197, g.3796.peg.756, g.3796.peg.874, g.3796.peg.654, g.3796.peg.1985, g.3796.peg.1597, g.3796.peg.1709, g.3796.peg.1778, g.3796.peg.1809, g.3796.peg.1955, g.3796.peg.1251, g.3796.peg.1304, g.3796.peg.217, g.3796.peg.1456